Folate metabolism in Enterococcus faecalis Merz151
Subsystem of AGORA2 Enterococcus faecalis Merz151, a genome-scale metabolic model of Enterococcus faecalis Merz151, version 2.01. It holds 22 reactions and 17 genes.

1. 4-amino-4-deoxychorismate synthase (ADCS), EC 2.6.1.85
   chorismate + L-glutamine => 4-amino-4-deoxychorismate + L-glutamate  (cytosol)

2. 4-aminobenzoate synthase (ADCL), EC 4.1.3.38
   4-amino-4-deoxychorismate => 4-Aminobenzoate + H+ + Pyruvate  (cytosol)

3. dihydropteroate synthase (DHPS), EC 2.5.1.15
   2-Amino-4-hydroxy-6-hydroxymethyl-7,8-dihydropteridine + 4-Aminobenzoate => Dihydropteroate + H2O  (cytosol)
   Genes: WOE_RS18520

4. dihydrofolate synthase (DHFS), EC 6.3.2.12
   ATP + Dihydropteroate + L-glutamate => ADP + 7,8-Dihydrofolate + H+ + phosphate  (cytosol)
   Genes: 1169304.3.2585_11_19.peg

5. dihydrofolate reductase (DHFOR2), EC 1.5.1.3
   7,8-Dihydrofolate + NADP+ <=> Folate + NADPH  (cytosol)
   Genes: WOE_RS11595 or WOE_RS07095

6. Dihydrofolate Reductase (DHFR), EC 1.5.1.3
   7,8-Dihydrofolate + H+ + NADPH <=> NADP+ + 5,6,7,8-Tetrahydrofolate  (cytosol)
   Genes: 1169304.3.1486_12.peg or 1169304.3.273_12.peg or 1169304.3.603_12.peg

7. TetrahydrofolateL-glutamate gamma-ligase (ADP-forming) (FPGS_tm), EC 6.3.2.17
   ATP + L-glutamate + 5,6,7,8-Tetrahydrofolate => ADP + H+ + phosphate + Tetrahydrofolyl-[Glu](2)  (cytosol)
   Genes: 1169304.3.2585_11_19.peg

8. Formate-Tetrahydrofolate Ligase (FTHFL), EC 6.3.2.17
   ATP + Formate + 5,6,7,8-Tetrahydrofolate => 10-Formyltetrahydrofolate + ADP + phosphate  (cytosol)
   Genes: WOE_RS12295

9. Folylpolyglutamate Synthetase (10Fthf) (FPGS7), EC 6.3.2.17
   10-Formyltetrahydrofolate + ATP + 4 L-glutamate => 10-formyltetrahydrofolate-[Glu](5) + ADP + 3 H2O + H+ + phosphate  (cytosol)
   Genes: WOE_RS17115 and WOE_RS17115

10. Methenyltetrahydrofolate Cyclohydrolase (MTHFC), EC 3.5.4.9
   H2O + 5,10-Methenyltetrahydrofolate <=> 10-Formyltetrahydrofolate + H+  (cytosol)
   Genes: WOE_RS12295 or (WOE_RS08900 and WOE_RS08900)

11. dihydropteroate synthase (FOLD3), EC 2.5.1.15
   2-Amino-4-hydroxy-6-hydroxymethyl-7,8-dihydropteridine diphosphate + 4-Aminobenzoate => Dihydropteroate + Diphosphate  (cytosol)
   Genes: 1169304.3.2868.peg

12. alkaline phosphatase (Dihydroneopterin) (AKP1), EC 3.1.3.1
   7,8-dihydroneopterin 3-triphosphate(4-) + 3 H2O => Dihydroneopterin + 2 H+ + 3 phosphate  (cytosol)
   Genes: WOE_RS17235

13. dihydroneopterin aldolase (DHNPA), EC 4.1.2.25
   Dihydroneopterin => 2-Amino-4-hydroxy-6-hydroxymethyl-7,8-dihydropteridine + glycolaldehyde  (cytosol)
   Genes: 1169304.3.2872_7.peg

14. 2-amino-4-hydroxy-6-hydroxymethyldihydropteridine diphosphokinase (HPPK), EC 2.7.6.3
   2-Amino-4-hydroxy-6-hydroxymethyl-7,8-dihydropteridine + ATP => 2-Amino-4-hydroxy-6-hydroxymethyl-7,8-dihydropteridine diphosphate + AMP + H+  (cytosol)
   Genes: 1169304.3.2871.peg

15. Meso-diaminopimelate D-dehydrogenase (DAPMDH), EC 1.4.1.16
   meso-2,6-Diaminoheptanedioate + H2O + NADP+ <=> H+ + L-2-Amino-6-oxopimelate + NADPH + Ammonium  (cytosol)
   Genes: 1169304.3.1418.peg

16. 5-Formethyltetrahydrofolate Cyclo-Ligase (FTHFCL), EC 6.3.3.2
   5-formyltetrahydrofolate(2-) + ATP => ADP + 5,10-Methenyltetrahydrofolate + phosphate  (cytosol)
   Genes: WOE_RS16690

17. Methylenetetrahydrofolate Dehydrogenase (NADP) (MTHFD), EC 1.5.1.5
   5,10-Methylenetetrahydrofolate + NADP+ <=> 5,10-Methenyltetrahydrofolate + NADPH  (cytosol)
   Genes: WOE_RS08900 and WOE_RS08900

18. methylenetetrahydrofolate reductase NADPH2 (METFR), EC 1.5.1.20
   5-Methyltetrahydrofolate + NADP+ <=> 2 H+ + 5,10-Methylenetetrahydrofolate + NADPH  (cytosol)

19. GTP 7, 8-8, 9-Dihydrolase (r0120), EC 3.5.4.16
   GTP + H2O => Formamidopyrimidine nucleoside triphosphate  (cytosol)
   Genes: WOE_RS18530

20. Formamidopyrimidine Nucleoside Triphosphate 7, 8-8, 9-Dihydrolase (r0775), EC 3.5.4.16
   Formamidopyrimidine nucleoside triphosphate + H2O => 2,5-Diaminopyrimidine nucleoside triphosphate + Formate + H+  (cytosol)
   Genes: WOE_RS18530

21. GTP 7, 8-8, 9-Dihydrolase (r0777), EC 3.5.4.16
   2,5-Diaminopyrimidine nucleoside triphosphate => 2,5-Diamino-6-(5-triphosphoryl-3,4-trihydroxy-2-oxopentyl)- amino-4-oxopyrimidine  (cytosol)
   Genes: WOE_RS18530

22. 2-Amino-4-Hydroxy-6- (Erythro-1, 2, 3-Trihydroxypropyl) Dihydropteridine Triphosphate 7, 8-8, 9-Dihydrolase (r0708), EC 3.5.4.16
   7,8-dihydroneopterin 3-triphosphate(4-) + H2O => 2,5-Diamino-6-(5-triphosphoryl-3,4-trihydroxy-2-oxopentyl)- amino-4-oxopyrimidine  (cytosol)
   Genes: WOE_RS18530

Genes: WOE_RS17235, 1169304.3.1418.peg, WOE_RS11595, WOE_RS07095, 1169304.3.1486_12.peg, 1169304.3.273_12.peg, 1169304.3.603_12.peg, 1169304.3.2585_11_19.peg, 1169304.3.2872_7.peg, WOE_RS18520, 1169304.3.2868.peg, WOE_RS17115, WOE_RS16690, WOE_RS12295, 1169304.3.2871.peg, WOE_RS08900, WOE_RS18530